Cofactor and Prosthetic Group Biosynthesis in Weissella koreensis KACC 15510
Subsystem of EMBL GEMs Weissella koreensis KACC 15510, a genome-scale metabolic model of Weissella koreensis KACC 15510. It holds 50 reactions and 34 genes.
The model file names no subsystems; reactions are grouped by the subsystem or pathway that their identifiers have in BiGG, VMH, KEGG or MetaCyc, so a group may be only a fragment of its pathway.

- 4-amino-4-deoxychorismate → 4-Aminobenzoate + H+ + Pyruvate in the cytosol. 4-aminobenzoate synthase (EC 4.1.3.38), encoded by mltG [WP_013989627_1].
- ATP + Dihydropteroate + L-Glutamate → ADP + 7,8-Dihydrofolate + H+ + Phosphate in the cytosol. Dihydrofolate synthase (EC 6.3.2.17), encoded by WKK_RS00610 [WP_013989121_1] or WKK_RS01575 [WP_013989234_1].
- 7,8-Dihydrofolate + H+ + NADPH ⇌ NADP+ + 5,6,7,8-Tetrahydrofolate in the cytosol. Dihydrofolate reductase (EC 1.5.1.3), encoded by WKK_RS06420 [WP_006845283_1].
- Oxidized glutathione + H+ + NADPH ⇌ 2 Reduced glutathione + NADP+ in the cytosol. Glutathione oxidoreductase (EC 1.8.1.7), encoded by WKK_RS00400 [WP_013989100_1].
- GTP + H2O → 2-Amino-4-hydroxy-6-(erythro-1,2,3-trihydroxypropyl)dihydropteridine triphosphate + Formate + H+ in the cytosol. GTP cyclohydrolase I (EC 3.5.4.16), no gene assigned.
- 2-Amino-4-hydroxy-6-(erythro-1,2,3-trihydroxypropyl)dihydropteridine triphosphate + H2O → Dihydroneopterin monophosphate + H+ + Diphosphate in the cytosol. Dihydroneopterin triphosphate pyrophosphatase (EC 3.6.1.67), encoded by WKK_RS00050 [WP_013989052_1] or WKK_RS06465 [WP_013989821_1].
- Dihydroneopterin monophosphate + H2O → Dihydroneopterin + Phosphate in the cytosol. Dihydroneopterin monophosphate dephosphorylase (EC 3.6.1.-), encoded by WKK_RS00050 [WP_013989052_1] or WKK_RS06465 [WP_013989821_1].
- ATP + GTP → AMP + Guanosine 3'-diphosphate 5'-triphosphate + H+ in the cytosol. GTP diphosphokinase (EC 2.7.6.5), encoded by WKK_RS01495 [WP_006845750_1] or WKK_RS06435 [WP_013989818_1].
- Guanosine 3'-diphosphate 5'-triphosphate + H2O → GTP + Diphosphate in the cytosol. Guanosine 3'-diphosphate 5'-triphosphate 3'-diphosphatase (EC 3.1.7.2), no gene assigned.
- 4-Methyl-5-(2-hydroxyethyl)-thiazole + ATP → 4-Methyl-5-(2-phosphoethyl)-thiazole + ADP + H+ in the cytosol. Hydroxyethylthiazole kinase (EC 2.7.1.50), encoded by thiM [WP_006845888_1].
- 2-Methyl-4-amino-5-hydroxymethylpyrimidine diphosphate + 4-Methyl-5-(2-phosphoethyl)-thiazole + H+ → Diphosphate + Thiamin monophosphate in the cytosol. Thiamine-phosphate diphosphorylase (EC 2.5.1.3), encoded by thiE [WP_013989325_1] or thiD [WP_013989326_1].
- ATP + Thiamin monophosphate → ADP + Thiamine diphosphate in the cytosol. Thiamine-phosphate kinase (EC 2.7.4.16), no gene assigned.
- 2 H2O + Thiamine diphosphate → H+ + 2 Phosphate + Thiamin in the cytosol. Acidphosphatase (EC 3.1.3.2), no gene assigned.
- 4-Amino-5-hydroxymethyl-2-methylpyrimidine + ATP → 4-Amino-2-methyl-5-phosphomethylpyrimidine + ADP + H+ in the cytosol. Hydroxymethylpyrimidine kinase (ATP) (EC 2.7.1.49), encoded by WKK_RS00355 [WP_013989097_1] or thiD [WP_013989326_1].
- 4-Amino-2-methyl-5-phosphomethylpyrimidine + ATP → 2-Methyl-4-amino-5-hydroxymethylpyrimidine diphosphate + ADP in the cytosol. Phosphomethylpyrimidine kinase (EC 2.7.4.7), encoded by WKK_RS00355 [WP_013989097_1] or thiD [WP_013989326_1].
- 2-Methyl-4-amino-5-hydroxymethylpyrimidine diphosphate + H2O → 4-Amino-2-methyl-5-phosphomethylpyrimidine + H+ + Phosphate in the cytosol. 2-Methyl-4-amino-5-hydroxymethylpyrimidine diphosphatase, encoded by WKK_RS06500 [WP_006845300_1].
- Isopentenyl diphosphate ⇌ Dimethylallyl diphosphate in the cytosol. Isopentenyl-diphosphate D-isomerase (EC 5.3.3.2), encoded by fni [WP_006845275_1].
- Dimethylallyl diphosphate + Isopentenyl diphosphate → Geranyl diphosphate + Diphosphate in the cytosol. Dimethylallyltranstransferase (EC 2.5.1.1), encoded by WKK_RS01540 [WP_013989230_1].
- Geranyl diphosphate + Isopentenyl diphosphate → Farnesyl diphosphate + Diphosphate in the cytosol. Geranyltranstransferase (EC 2.5.1.10), encoded by WKK_RS01540 [WP_013989230_1].
- Farnesyl diphosphate + 5 Isopentenyl diphosphate → All-trans-Octaprenyl diphosphate + 5 Diphosphate in the cytosol. Octaprenyl pyrophosphate synthase (EC 2.5.1.90), no gene assigned.
- 1,4-Dihydroxy-2-naphthoate + All-trans-Octaprenyl diphosphate → 2-Demethylmenaquinone 8 + CO2 + H+ + Diphosphate in the cytosol. 1,4-dihydroxy-2-naphthoate octaprenyltransferase, no gene assigned.
- 2-Demethylmenaquinone 8 + S-Adenosyl-L-methionine → S-Adenosyl-L-homocysteine + H+ + Menaquinone 8 in the cytosol. S-adenosylmethione:2-demethylmenaquinone methyltransferase, no gene assigned.
- 3-Methyl-2-oxobutanoate + H2O + 5,10-Methylenetetrahydrofolate → 2-Dehydropantoate + 5,6,7,8-Tetrahydrofolate in the cytosol. 3-methyl-2-oxobutanoate hydroxymethyltransferase (EC 2.1.2.11), no gene assigned.
- 2-Dehydropantoate + H+ + NADPH → NADP+ + (R)-Pantoate in the cytosol. 2-dehydropantoate 2-reductase (EC 1.1.1.169), no gene assigned.
- Beta-Alanine + ATP + (R)-Pantoate → AMP + H+ + (R)-Pantothenate + Diphosphate in the cytosol. Pantothenate synthase (EC 6.3.2.1), encoded by cmk [WP_006845295_1].
- ATP + (R)-Pantothenate → D-4'-Phosphopantothenate + ADP + H+ in the cytosol. Pantothenate kinase (EC 2.7.1.33), encoded by udk [WP_006845331_1] or coaA [WP_006845807_1].
- H2O + NAD+ → AMP + 2 H+ + NMN in the cytosol. NAD diphosphatase (EC 3.6.1.9), encoded by ligA [WP_013989805_1].
- ATP + H+ + NMN → NAD+ + Diphosphate in the cytosol. Nicotinamide-nucleotide adenylyltransferase (EC 2.7.7.18), encoded by WKK_RS05360 [WP_006845090_1].
- ATP + NAD+ → ADP + H+ + NADP+ in the cytosol. NAD kinase (EC 2.7.1.23), encoded by WKK_RS01490 [WP_006845749_1].
- H2O + NADP+ → NAD+ + Phosphate in the cytosol. NADP phosphatase (EC 3.1.3.-), no gene assigned.
- ATP + Deamino-NAD+ + Ammonium → AMP + H+ + NAD+ + Diphosphate in the cytosol. NAD synthase (nh3) (EC 6.3.1.5), encoded by nadE [WP_013989430_1].
- H2O + Nicotinamide → Nicotinate + Ammonium in the cytosol. Nicotinamidase (EC 3.5.1.19), encoded by WKK_RS01340 [WP_006845666_1].
- O-Succinylbenzoyl-CoA → CoA + 1,4-Dihydroxy-2-naphthoate in the cytosol. Naphthoate synthase (EC 4.1.3.36), no gene assigned.
- N-((R)-4-Phosphopantothenoyl)-L-cysteine + H+ → CO2 + Pantetheine 4'-phosphate in the cytosol. Phosphopantothenoylcysteine decarboxylase (EC 4.1.1.36), encoded by coaBC [WP_006845175_1].
- ATP + H+ + Pantetheine 4'-phosphate → Dephospho-CoA + Diphosphate in the cytosol. Pantetheine-phosphate adenylyltransferase (EC 2.7.7.3), encoded by WP_013989106.1.
- ATP + Dephospho-CoA → ADP + CoA + H+ in the cytosol. Dephospho-CoA kinase (EC 2.7.1.24), encoded by coaE [WP_013989149_1].
- ATP + Riboflavin → ADP + FMN + H+ in the cytosol. Riboflavin kinase (EC 2.7.1.26), encoded by ribF [WP_013989767_1].
- ATP + FMN + H+ → FAD + Diphosphate in the cytosol. FMN adenylyltransferase (EC 2.7.7.2), encoded by ribF [WP_013989767_1].
- FMN + H+ + NADH → Reduced FMN + NAD+ in the cytosol. FMN reductase (EC 1.5.1.42), encoded by WKK_RS01365 [WP_013989214_1] or WKK_RS03700 [WP_013989513_1].
- FMN + H+ + NADPH → Reduced FMN + NADP+ in the cytosol. FMN reductase (EC 1.5.1.39), encoded by WKK_RS01365 [WP_013989214_1].
- ATP + N Ribosylnicotinamide C11H15N2O5 → ADP + H+ + NMN in the cytosol. Ribosylnicotinamide kinase (EC 2.7.1.22), no gene assigned.
- D-Alanine + Pyridoxal 5'-phosphate → Pyridoxamine 5'-phosphate + Pyruvate in the cytosol. D-alanine transaminase, encoded by glyA [WP_006846015_1].
- H2O + Pyridoxamine 5'-phosphate → Phosphate + Pyridoxamine in the cytosol. Hypothetical enyme (EC 3.1.3.74), encoded by WKK_RS04960 [WP_006845015_1].
- H2O + O2 + Pyridoxamine 5'-phosphate → Hydrogen peroxide + Ammonium + Pyridoxal 5'-phosphate in the cytosol. Pyridoxamine 5'-phosphate oxidase (EC 1.4.3.5), encoded by WKK_RS04025 [WP_013989549_1].
- L-Alanine + Pyridoxal 5'-phosphate → Pyridoxamine 5'-phosphate + Pyruvate in the cytosol. Alanine transaminase, encoded by glyA [WP_006846015_1].
- H2O + Pyridoxal 5'-phosphate → Phosphate + Pyridoxal in the cytosol. Pyridoxal 5-phosphate phosphatase (EC 3.1.3.74), encoded by WKK_RS04960 [WP_006845015_1] or WKK_RS06500 [WP_006845300_1] or WP_013989738.1.
- ATP + Pyridoxal → ADP + H+ + Pyridoxal 5'-phosphate in the cytosol. Pyridoxal kinase (EC 2.7.1.35), no gene assigned.
- FADH2 + 2 Fe3+ → FAD + 2 Fe2+ + 2 H+ in the cytosol. Fe(III) reduction, no gene assigned.
- [3Fe-4S] damaged iron-sulfur cluster + Fe2+ → [4Fe-4S] iron-sulfur cluster in the cytosol. Iron-sulfur cluster repair, no gene assigned.
- 2 [4Fe-4S] iron-sulfur cluster + 2 H+ + Hydrogen peroxide → 2 [3Fe-4S] damaged iron-sulfur cluster + 2 Fe3+ + 2 H2O in the cytosol. Iron-sulfur cluster damage (peroxide, spontaneous), spontaneous (no gene).

Genes: WKK_RS06500, mltG, glyA, WKK_RS06420, WKK_RS00610, WKK_RS01575, WKK_RS01540, WKK_RS00050, WKK_RS06465, coaE, ribF, WKK_RS01365, WKK_RS03700, WKK_RS00400, WKK_RS01495, WKK_RS06435, thiM, WKK_RS00355, thiD, WKK_RS04960, fni, ligA, WKK_RS01490, nadE, WKK_RS05360, WKK_RS01340, cmk, udk, coaA, coaBC, WP_013989106.1, WKK_RS04025, WP_013989738.1, thiE